# Nicotinate and nicotinamide metabolism - Clostridium tetani E88
KEGG pathway ctc00760
Organism: Clostridium tetani E88 (Prokaryotes > Bacteria > Clostridia > Clostridium)
Genes are placed on KEGG's reference pathway by orthology. The organism may not use every step.
Class: Metabolism > Metabolism of cofactors and vitamins

## Reactions
- Nicotinate D-ribonucleotide <=> Deamino-NAD+. ATP + Nicotinate D-ribonucleotide <=> Diphosphate + Deamino-NAD+ (R03005, EC 2.7.7.18). Catalysed by nicotinate-nucleotide adenylyltransferase: CTC_02055.
- Deamino-NAD+ => NAD+. ATP + Deamino-NAD+ + L-Glutamine + H2O <=> AMP + Diphosphate + NAD+ + L-Glutamate (R00257, EC 6.3.5.1). Catalysed by NAD+ synthase (glutamine-hydrolysing): CTC_00679.
- Nicotinate D-ribonucleotide <=> Nicotinate. Nicotinate D-ribonucleotide + Diphosphate + ADP + Orthophosphate <=> Nicotinate + 5-Phospho-alpha-D-ribose 1-diphosphate + ATP + H2O + H+ (R01724, EC 6.3.4.21). Catalysed by nicotinate phosphoribosyltransferase: CTC_00983.
- Nicotinate D-ribonucleotide => Nicotinate D-ribonucleoside. Nicotinate D-ribonucleotide + H2O <=> Nicotinate D-ribonucleoside + Orthophosphate (R03346, EC 3.1.3.5). Catalysed by 5'/3'-nucleotidase: CTC_00147; 5'-nucleotidase / UDP-sugar diphosphatase: CTC_01995.
- Nicotinate D-ribonucleoside <=> Nicotinate. Nicotinate D-ribonucleoside + Orthophosphate <=> Nicotinate + alpha-D-Ribose 1-phosphate + H+ (R02295, EC 2.4.2.1). Catalysed by purine-nucleoside phosphorylase: CTC_01531; purine-nucleoside phosphorylase: CTC_01388.
- Deamino-NAD+ => Nicotinate D-ribonucleotide. Deamino-NAD+ + H2O <=> AMP + Nicotinate D-ribonucleotide (R03004, EC 3.6.1.22). Catalysed by NAD+ diphosphatase: CTC_00069.
- Nicotinamide => Nicotinate. Nicotinamide + H2O <=> Nicotinate + Ammonia (R01268, EC 3.5.1.19). Catalysed by nicotinamidase/pyrazinamidase: CTC_00699.
- NAD+ => Nicotinamide D-ribonucleotide. NAD+ + H2O <=> AMP + Nicotinamide D-ribonucleotide (R00103, EC 3.6.1.22). Catalysed by NAD+ diphosphatase: CTC_00069.
- Nicotinamide D-ribonucleotide <=> NAD+. ATP + Nicotinamide D-ribonucleotide <=> Diphosphate + NAD+ (R00137, EC 2.7.7.18). Catalysed by nicotinate-nucleotide adenylyltransferase: CTC_02055.
- NAD+ => NADP+. ATP + NAD+ <=> ADP + NADP+ (R00104, EC 2.7.1.23). Catalysed by NAD+ kinase: CTC_01573.
- NAD+ => Nicotinamide. NAD+ + Histone N6-acetyl-L-lysine + H2O <=> Nicotinamide + Histone-L-lysine + O-Acetyl-ADP-ribose + H+ (R10633, EC 2.3.1.286). Catalysed by NAD-dependent protein deacetylase/lipoamidase: CTC_00216.
- NAD+ => Nicotinamide. NAD+ + Protein N6-acetyl-L-lysine + H2O <=> Nicotinamide + Protein lysine + O-Acetyl-ADP-ribose + H+ (R10634, EC 2.3.1.286). Catalysed by NAD-dependent protein deacetylase/lipoamidase: CTC_00216.
- Nicotinamide D-ribonucleotide => Nicotinamide-beta-riboside. Nicotinamide D-ribonucleotide + H2O <=> Nicotinamide-beta-riboside + Orthophosphate (R02323, EC 3.1.3.5). Catalysed by 5'/3'-nucleotidase: CTC_00147; 5'-nucleotidase / UDP-sugar diphosphatase: CTC_01995.
- Nicotinamide-beta-riboside <=> Nicotinamide. Nicotinamide-beta-riboside + Orthophosphate <=> Nicotinamide + alpha-D-Ribose 1-phosphate (R02294, EC 2.4.2.1). Catalysed by purine-nucleoside phosphorylase: CTC_01531; purine-nucleoside phosphorylase: CTC_01388.
